Tryptophan metabolism - Pseudonocardia sp. EC080610-09
KEGG pathway pseq00380
Organism: Pseudonocardia sp. EC080610-09 (Prokaryotes > Bacteria > Actinomycetota > Pseudonocardia)
The steps and any description are KEGG's general ones. This genome's genes are matched to them by orthology.
Class: Metabolism > Amino acid metabolism

## Reactions
  3-Hydroxy-L-kynurenine => 3-Hydroxyanthranilate. 3-Hydroxy-L-kynurenine + H2O <=> 3-Hydroxyanthranilate + L-Alanine (R02668, EC 3.7.1.3). Catalysed by kynureninase: AD006_27205.
  3-Hydroxyanthranilate => Cinnavalininate. 2 3-Hydroxyanthranilate + 4 Oxygen <=> Cinnavalininate + 2 Superoxide + 2 Hydrogen peroxide + 2 H+ (R02670, EC 1.11.1.21, 1.11.1.6). Catalysed by catalase: AD006_03815; catalase-peroxidase: AD006_10725, AD006_20990.
  Indole-3-acetaldehyde => Indole-3-acetate. Indole-3-acetaldehyde + NAD+ + H2O <=> Indole-3-acetate + NADH + H+ (R02678, EC 1.2.1.3). Catalysed by aldehyde dehydrogenase (NAD+): AD006_19645, AD006_12085, AD006_19035, AD006_00165, AD006_00235, AD006_12515, AD006_30935, AD006_04150.
  (Indol-3-yl)acetamide => Indole-3-acetate. (Indol-3-yl)acetamide + H2O <=> Indole-3-acetate + Ammonia (R03096, EC 3.5.1.4). Catalysed by amidase: AD006_07600, AD006_04300, AD006_27500, AD006_19110, AD006_17030, AD006_09010.
  3-Indoleacetonitrile => (Indol-3-yl)acetamide. (Indol-3-yl)acetamide <=> 3-Indoleacetonitrile + H2O (R04020, EC 4.2.1.84). Catalysed by nitrile hydratase subunit alpha: AD006_14065, AD006_01830, AD006_19130; nitrile hydratase subunit beta: AD006_19125, AD006_14060, AD006_01835.
  L-Formylkynurenine => Formylanthranilate. L-Formylkynurenine + H2O <=> Formylanthranilate + L-Alanine (R03936, EC 3.7.1.3). Catalysed by kynureninase: AD006_27205.
  L-Kynurenine => Anthranilate. L-Kynurenine + H2O <=> Anthranilate + L-Alanine (R00987, EC 3.7.1.3). Catalysed by kynureninase: AD006_27205.
  2-Oxoadipate => Glutaryl-CoA. 2-Oxoadipate + CoA + NAD+ <=> Glutaryl-CoA + CO2 + NADH + H+ (R01933, EC 1.2.1.-). Catalysed by dihydrolipoyl dehydrogenase: AD006_18760, AD006_14900.
  Glutaryl-CoA => Crotonoyl-CoA. Glutaryl-CoA + Electron-transferring flavoprotein <=> Crotonoyl-CoA + Reduced electron-transferring flavoprotein + CO2 (R02488, EC 1.3.8.6). Catalysed by glutaryl-CoA dehydrogenase: AD006_24080, AD006_24195, AD006_20560, AD006_25020, AD006_03000.
  Crotonoyl-CoA => (S)-3-Hydroxybutanoyl-CoA. (S)-3-Hydroxybutanoyl-CoA <=> Crotonoyl-CoA + H2O (R03026, EC 4.2.1.17). Catalysed by enoyl-CoA hydratase: AD006_08995, AD006_11245, AD006_20125; 3-hydroxyacyl-CoA dehydrogenase / enoyl-CoA hydratase / 3-hydroxybutyryl-CoA epimerase: AD006_02565, AD006_31835.
  (S)-3-Hydroxybutanoyl-CoA => Acetoacetyl-CoA. (S)-3-Hydroxybutanoyl-CoA + NAD+ <=> Acetoacetyl-CoA + NADH + H+ (R01975, EC 1.1.1.35). Catalysed by 3-hydroxyacyl-CoA dehydrogenase / enoyl-CoA hydratase / 3-hydroxybutyryl-CoA epimerase: AD006_02565, AD006_31835.
  Acetoacetyl-CoA => Acetyl-CoA. 2 Acetyl-CoA <=> CoA + Acetoacetyl-CoA (R00238, EC 2.3.1.9). Catalysed by acetyl-CoA C-acetyltransferase: AD006_01645, AD006_11105, AD006_06850, AD006_02570, AD006_07070, AD006_31840, AD006_31865, AD006_04925, AD006_31950, AD006_32025.
  5-Hydroxyindoleacetaldehyde => 5-Hydroxyindoleacetate. 5-Hydroxyindoleacetaldehyde + NAD+ + H2O <=> 5-Hydroxyindoleacetate + H+ + NADH (R04903, EC 1.2.1.3). Catalysed by aldehyde dehydrogenase (NAD+): AD006_19645, AD006_12085, AD006_19035, AD006_00165, AD006_00235, AD006_12515, AD006_30935, AD006_04150.
  Melatonin => 6-Hydroxymelatonin. Melatonin + [Reduced NADPH---hemoprotein reductase] + Oxygen <=> 6-Hydroxymelatonin + [Oxidized NADPH---hemoprotein reductase] + H2O (R03629, EC 1.14.14.1). Catalysed by cytochrome P450 / NADPH-cytochrome P450 reductase: AD006_20415.

## Compounds on the reference map, across all species
Acetyl-CoA; L-Tryptophan; Anthranilate; 2-Oxoadipate; L-Kynurenine; Indolepyruvate; Acetoacetyl-CoA; Tryptamine; Indole; Glutaryl-CoA; 3-Hydroxyanthranilate; Indole-3-acetaldehyde; 5-Hydroxy-L-tryptophan; Serotonin; Crotonoyl-CoA; Indole-3-acetate; Indole-3-ethanol; N-Acetylserotonin; 7,8-Dihydroxykynurenate; (S)-3-Hydroxybutanoyl-CoA; 7,8-Dihydro-7,8-dihydroxykynurenate; 4-(2-Aminophenyl)-2,4-dioxobutanoate; Melatonin; 4-Hydroxy-2-quinolinecarboxylic acid; 2-Aminophenol; 2-Aminophenoxazin-3-one; N-Acetylisatin; 2-Aminomuconate; N-Acetylindoxyl; Xanthurenic acid; (Indol-3-yl)acetamide; L-Formylkynurenine; 2,3-Dihydroxyindole; Indole-3-acetaldehyde oxime; 3-Indoleacetonitrile; 3-Hydroxy-L-kynurenine; (Indol-3-yl)glycolaldehyde; gamma-Oxalocrotonate; 2-Formylaminobenzaldehyde; Quinolinate; 2-Aminomuconate semialdehyde; 2-Amino-3-carboxymuconate semialdehyde; 5-Hydroxyindoleacetaldehyde; 5-Hydroxyindoleacetate; 3-Hydroxykynurenamine; 4,8-Dihydroxyquinoline; 5-Hydroxykynurenamine; 4,6-Dihydroxyquinoline; Cinnavalininate; 5-(3'-Carboxy-3'-oxopropenyl)-4,6-dihydroxypicolinate; Formyl-N-acetyl-5-methoxykynurenamine; 6-Hydroxymelatonin; 3-Methylindolepyruvate; 4-(2-Amino-3-hydroxyphenyl)-2,4-dioxobutanoate; 5-Hydroxyindolepyruvate; Formyl-5-hydroxykynurenamine; 5-Hydroxy-N-formylkynurenine; 5-Hydroxykynurenine; 4-(2-Amino-5-hydroxyphenyl)-2,4-dioxobutanoate; Formylanthranilate; 5-(2'-Formylethyl)-4,6-dihydroxypicolinate; 5-(2'-Carboxyethyl)-4,6-dihydroxypicolinate; 5-(3'-Carboxy-3'-oxopropyl)-4,6-dihydroxypicolinate; Indoxyl; 5-Methoxytryptamine; 5-Methoxyindoleacetate; 6-Hydroxykynurenate; 8-Methoxykynurenate; 3-Methoxyanthranilate; 5-Hydroxyindoleacetylglycine; 3-Methyldioxyindole; 2-Formaminobenzoylacetate; Glucobrassicin; N-Methylserotonin; N-Methyltryptamine; Skatole; Picolinic acid; Indolylmethylthiohydroximate; Indolylmethyl-desulfoglucosinolate; S-(Indolylmethylthiohydroximoyl)-L-cysteine; N-Hydroxyl-tryptamine; (R)-(Indol-3-yl)lactate; 2-Oxoindole-3-acetate

## Related pathways
  Glycolysis / Gluconeogenesis; Benzoate degradation; Phenylalanine, tyrosine and tryptophan biosynthesis; Aminobenzoate degradation; Nicotinate and nicotinamide metabolism
